One subsystem of C_beijerinckii_791 (DriesClose/Validation-PaRMMoSaHN), a genome-scale metabolic model of an organism or community that the file does not name: 23 reactions and 5 genes.

1. 2,5-dioxopentanoate:NADP+ 5-oxidoreductase, EC 1.2.1.26
   H2O + NADP + 2,5-Dioxopentanoate <=> 2 H+ + 2-Oxoglutarate + NADPH  (cytosol)
   Genes: HFBJIN_04055 or HFBJIN_10130 or HFBJIN_11770 or HFBJIN_13430 or HFBJIN_25270

2. Acetaldehyde:NAD+ oxidoreductase, EC 1.2.1.5
   H2O + NAD + Acetaldehyde => 2 H+ + NADH + Acetate  (cytosol)
   Genes: HFBJIN_04055 or HFBJIN_10130 or HFBJIN_11770 or HFBJIN_13430 or HFBJIN_25270

3. 3-aminopropanal:NAD+ oxidoreductase, EC 1.2.1.5
   2 H+ + NADH + beta-Alanine <=> H2O + NAD + 3-Aminopropanal  (cytosol)
   Genes: HFBJIN_04055 or HFBJIN_10130 or HFBJIN_11770 or HFBJIN_13430 or HFBJIN_25270

4. D-Glyceraldehyde:NAD+ oxidoreductase, EC 1.2.1.3, 1.1.1.70
   H2O + NAD + D-Glyceraldehyde => 2 H+ + NADH + Glycerate  (cytosol)
   Genes: HFBJIN_04055 or HFBJIN_10130 or HFBJIN_11770 or HFBJIN_13430 or HFBJIN_25270

5. 4-Aminobutyraldehyde:NAD+ oxidoreductase, EC 1.2.1.3, 1.1.1.70
   H2O + NADP + 4-Aminobutanal => 2 H+ + NADPH + GABA  (cytosol)
   Genes: HFBJIN_04055 or HFBJIN_10130 or HFBJIN_11770 or HFBJIN_13430 or HFBJIN_25270

6. 4-aminobutanal:NAD+ 1-oxidoreductase, EC 1.2.1.19, 1.5.1.35
   H2O + NAD + 4-Aminobutanal => 2 H+ + NADH + GABA  (cytosol)
   Genes: HFBJIN_04055 or HFBJIN_10130 or HFBJIN_11770 or HFBJIN_13430 or HFBJIN_25270

7. Indole-3-acetaldehyde:NAD+ oxidoreductase, EC 1.2.1.3, 1.1.1.70
   H2O + NAD + Indoleacetaldehyde <=> 2 H+ + NADH + Indoleacetate  (cytosol)
   Genes: HFBJIN_04055 or HFBJIN_10130 or HFBJIN_11770 or HFBJIN_13430 or HFBJIN_25270

8. 2-Propyn-1-al:NAD+ oxidoreductase, EC 1.2.1.3, 1.1.1.70
   H2O + NAD + 2-Propyn-1-al <=> 2 H+ + NADH + Propynoate  (cytosol)
   Genes: HFBJIN_04055 or HFBJIN_10130 or HFBJIN_11770 or HFBJIN_13430 or HFBJIN_25270

9. D-Glucuronolactone:NAD+ oxidoreductase, EC 1.2.1.3, 1.1.1.70
   2 H2O + NAD + Glucurone => 3 H+ + NADH + D-Glucarate  (cytosol)
   Genes: HFBJIN_04055 or HFBJIN_10130 or HFBJIN_11770 or HFBJIN_13430 or HFBJIN_25270

10. 4-Trimethylammoniobutanal:NAD+ 1-oxidoreductase, EC 1.2.1.47
   H2O + NAD + 4-Trimethylammoniobutanal <=> 2 H+ + NADH + gamma-butyrobetaine  (cytosol)
   Genes: HFBJIN_04055 or HFBJIN_10130 or HFBJIN_11770 or HFBJIN_13430 or HFBJIN_25270

11. 3,4-Dihydroxyphenylacetaldehyde:NAD+ oxidoreductase, EC 1.2.1.29
   H2O + NAD + Protocatechuatealdehyde <=> 2 H+ + NADH + Homoprotocatechuate  (cytosol)
   Genes: HFBJIN_04055 or HFBJIN_10130 or HFBJIN_11770 or HFBJIN_13430 or HFBJIN_25270

12. (S)-Methylmalonate semialdehyde:NAD+ oxidoreductase, EC 1.2.1.3, 1.1.1.70
   H2O + NAD + 3-Oxo-2-methylpropanoate <=> 2 H+ + NADH + Methylmalonate  (cytosol)
   Genes: HFBJIN_04055 or HFBJIN_10130 or HFBJIN_11770 or HFBJIN_13430 or HFBJIN_25270

13. Imidazole acetaldehyde:NAD+ oxidoreductase, EC 1.2.1.3, 1.1.1.70
   H2O + NAD + Imidazole acetaldehyde <=> 2 H+ + NADH + 4-Imidazoleacetate  (cytosol)
   Genes: HFBJIN_04055 or HFBJIN_10130 or HFBJIN_11770 or HFBJIN_13430 or HFBJIN_25270

14. 3alpha,7alpha-Dihydroxy-5beta-cholestan-26-al:NAD+ oxidoreductase, EC 1.2.1.3, 1.1.1.70
   H2O + NAD + 3alpha,7alpha-Dihydroxy-5beta-cholestan-26-al <=> 2 H+ + NADH + 3alpha,7alpha-Dihydroxy-5beta-cholestanate  (cytosol)
   Genes: HFBJIN_04055 or HFBJIN_10130 or HFBJIN_11770 or HFBJIN_13430 or HFBJIN_25270

15. 3,4-Dihydroxymandelaldehyde:NAD+ oxidoreductase, EC 1.2.1.5
   H2O + NAD + 3,4-Dihydroxymandelaldehyde <=> 2 H+ + NADH + Dihydroxymandelic acid  (cytosol)
   Genes: HFBJIN_04055 or HFBJIN_10130 or HFBJIN_11770 or HFBJIN_13430 or HFBJIN_25270

16. 3-Methoxy-4-hydroxyphenylglycolaldehyde:NAD+ oxidoreductase, EC 1.2.1.5
   H2O + NAD + 3-Methoxy-4-hydroxyphenylglycolaldehyde <=> 2 H+ + NADH + Vanillylmandelic acid  (cytosol)
   Genes: HFBJIN_04055 or HFBJIN_10130 or HFBJIN_11770 or HFBJIN_13430 or HFBJIN_25270

17. 5-Hydroxyindoleacetaldehyde:NAD+ oxidoreductase, EC 1.2.1.3, 1.1.1.70
   H2O + NAD + 5-Hydroxyindoleacetaldehyde <=> 2 H+ + NADH + 5-Hydroxyindoleacetate  (cytosol)
   Genes: HFBJIN_04055 or HFBJIN_10130 or HFBJIN_11770 or HFBJIN_13430 or HFBJIN_25270

18. N4-Acetylaminobutanal:NAD+ oxidoreductase, EC 1.2.1.3, 1.1.1.70
   H2O + NAD + N4-Acetylaminobutanal <=> 2 H+ + NADH + 4-Acetamidobutanoate  (cytosol)
   Genes: HFBJIN_04055 or HFBJIN_10130 or HFBJIN_11770 or HFBJIN_13430 or HFBJIN_25270

19. Chloroacetaldehyde:NAD+ oxidoreductase, EC 1.2.1.3, 1.1.1.70
   H2O + NAD + 2-Chloroethanal <=> 2 H+ + NADH + Chloroacetic acid  (cytosol)
   Genes: HFBJIN_04055 or HFBJIN_10130 or HFBJIN_11770 or HFBJIN_13430 or HFBJIN_25270

20. Aldehyde:NAD+ oxidoreductase, EC 1.2.1.3, 1.1.1.70
   H2O + NAD + Perillaldehyde <=> 2 H+ + NADH + Perillic acid  (cytosol)
   Genes: HFBJIN_04055 or HFBJIN_10130 or HFBJIN_11770 or HFBJIN_13430 or HFBJIN_25270

21. 1-octanal dehydrogenase (NAD+), EC 1.2.1.3, 1.1.1.70
   H2O + NAD + octanal <=> 2 H+ + NADH + octanoate  (cytosol)
   Genes: HFBJIN_04055 or HFBJIN_10130 or HFBJIN_11770 or HFBJIN_13430 or HFBJIN_25270

22. fatty aldehyde dehydrogenase, EC 1.2.1.3, 1.1.1.70
   H2O + NAD + 1-Octanal <=> 2 H+ + NADH + octanoate  (cytosol)
   Genes: HFBJIN_04055 or HFBJIN_10130 or HFBJIN_11770 or HFBJIN_13430 or HFBJIN_25270

23. 3-Butyn-1-al:NAD+ oxidoreductase, EC 1.2.1.3, 1.1.1.70
   H2O + NAD + 3-Butyn-1-al <=> 2 H+ + NADH + 3-Butynoate  (cytosol)
   Genes: HFBJIN_04055 or HFBJIN_10130 or HFBJIN_11770 or HFBJIN_13430 or HFBJIN_25270

Subsystem: fatty acid alpha-oxidation I (plants)